Cardiolipin Biosynthesis CL(i-13:0/a-13:0/i-13:0/18:2(9Z,11Z)) (SMP0055389, PW056306)

Organism: Homo sapiens
Category: Disease

Summary:
Cardiolipin (CL) is an important component of the inner mitochondrial membrane where it constitutes about 20% of the total lipid composition. It is essential for the optimal function of numerous enzymes that are involved in mitochondrial energy metabolism. (Wikipedia) Cardiolipin biosynthesis occurs mainly in the mitochondria, but there also exists an alternative synthesis route for CDP-diacylglycerol that takes place in the endoplasmic reticulum. This second route may supplement this pathway. All membrane-localized enzymes are coloured dark green in the image. First, dihydroxyacetone phosphate (or glycerone phosphate) from glycolysis is used by the cytosolic enzyme glycerol-3-phosphate dehydrogenase [NAD(+)] to synthesize sn-glycerol 3-phosphate. Second, the mitochondrial outer membrane enzyme glycerol-3-phosphate acyltransferase esterifies an acyl-group to the sn-1 position of sn-glycerol 3-phosphate to form 1-acyl-sn-glycerol 3-phosphate (lysophosphatidic acid or LPA). Third, the enzyme 1-acyl-sn-glycerol-3-phosphate acyltransferase converts LPA into phosphatidic acid (PA or 1,2-diacyl-sn-glycerol 3-phosphate) by esterifying an acyl-group to the sn-2 position of the glycerol backbone. PA is then transferred to the inner mitochondrial membrane to continue cardiolipin synthesis. Fourth, magnesium-dependent phosphatidate cytidylyltransferase catalyzes the conversion of PA into CDP-diacylglycerol. Fifth, CDP-diacylglycerol--glycerol-3-phosphate 3-phosphatidyltransferase synthesizes phosphatidylglycerophosphate (PGP). Sixth, phosphatidylglycerophosphatase and protein-tyrosine phosphatase dephosphorylates PGP to form phosphatidylglycerol (PG). Last, cardiolipin synthase catalyzes the synthesis of cardiolipin by transferring a phosphatidyl group from a second CDP-diacylglycerol to PG. It requires a divalent metal cation cofactor. Newly synthesized cardiolipins undergo remodeling, a process carried out by the enzyme tafazzin. A mutated tafazzin gene disrupts this post-synthetic remodeling and causes Barth syndrome (BTHS), an X-linked human disease (PMID: 16973164). BTHS patients seem to lack acyl specificity and consequently, many potential cardiolipin species can exist (PMID: 16226238).

Proteins:
Phosphatidate cytidylyltransferase 2 (CDS2, O95674); Cardiolipin synthase (CRLS1, Q9UJA2); CDP-diacylglycerol--glycerol-3-phosphate 3-phosphatidyltransferase, mitochondrial (PGS1, Q32NB8); Glycerol-3-phosphate acyltransferase 1, mitochondrial (GPAM, Q9HCL2); Glycerol-3-phosphate dehydrogenase [NAD(+)], cytoplasmic (GPD1, P21695); Phosphatidylglycerophosphatase and protein-tyrosine phosphatase 1 (PTPMT1, Q8WUK0); 1-acyl-sn-glycerol-3-phosphate acyltransferase epsilon (AGPAT5, Q9NUQ2)

Metabolites:
Anteisotridecanoyl-CoA; CDP-DG(i-13:0/18:2(9Z,11Z)); CDP-DG(i-13:0/a-13:0); CL(i-13:0/a-13:0/i-13:0/18:2(9Z,11Z)); Coenzyme A; Cytidine monophosphate; Cytidine triphosphate; Dihydroxyacetone phosphate; Glycerol 3-phosphate; Hydrogen Ion; Isotridecanoyl-CoA; LPA(i-13:0/0:0); NAD; NADH; PA(i-13:0/a-13:0); PG(i-13:0/a-13:0); PGP(i-13:0/a-13:0); Phosphate; Pyrophosphate; Water

Reactions and transport:
1. NADH + Dihydroxyacetone phosphate + Hydrogen Ion => NAD + Glycerol 3-phosphate; catalysed by Glycerol-3-phosphate dehydrogenase [NAD(+)], cytoplasmic (GPD1)
2. Isotridecanoyl-CoA + Glycerol 3-phosphate => Coenzyme A + LPA(i-13:0/0:0); catalysed by Glycerol-3-phosphate acyltransferase 1, mitochondrial (GPAM)
3. Anteisotridecanoyl-CoA + LPA(i-13:0/0:0) => Coenzyme A + PA(i-13:0/a-13:0); catalysed by 1-acyl-sn-glycerol-3-phosphate acyltransferase epsilon (AGPAT5)
4. Cytidine triphosphate + PA(i-13:0/a-13:0) => CDP-DG(i-13:0/a-13:0) + Pyrophosphate; catalysed by Phosphatidate cytidylyltransferase 2 (CDS2); EC 2.7.7.41
5. CDP-DG(i-13:0/a-13:0) + Glycerol 3-phosphate => Cytidine monophosphate + PGP(i-13:0/a-13:0); catalysed by CDP-diacylglycerol--glycerol-3-phosphate 3-phosphatidyltransferase, mitochondrial (PGS1); EC 2.7.8.5
6. PGP(i-13:0/a-13:0) + Water => PG(i-13:0/a-13:0) + Phosphate; catalysed by Phosphatidylglycerophosphatase and protein-tyrosine phosphatase 1 (PTPMT1)
7. PG(i-13:0/a-13:0) + CDP-DG(i-13:0/18:2(9Z,11Z)) => Cytidine monophosphate + CL(i-13:0/a-13:0/i-13:0/18:2(9Z,11Z)); catalysed by Cardiolipin synthase (CRLS1)

Linked pathways:
Glycolysis via Dihydroxyacetone phosphate

References:
PMID 16678169, PMID 21173190, PMID 22409430, PMID 18238778, PMID 16460752, PMID 24549054, PMID 7772607, PMID 14702039, PMID 17974005